M14_Zielinski_2017_core (PhysiCelldFBA/dfba_sbml_models): Glycine, serine and threonine metabolism
Organism: Homo sapiens
4 reactions and 5 genes.
The model file names no subsystems; reactions are grouped by the subsystem or pathway that their identifiers have in BiGG, VMH, KEGG or MetaCyc, so a group may be only a fragment of its pathway.

1. glycine C-acetyltransferase (GLYATm), EC 2.3.1.29, 2.3.1.37
   Acetyl-CoA + Glycine ⇌ L-2-Amino-3-oxobutanoate + CoA  (mitochondrion)
   Genes: GCAT

2. glycine-cleavage complex (lipoylprotein), mitochondrial (GCCam), EC 1.4.4.2
   Glycine + H+ + Lipoylprotein ⇌ S-Aminomethyldihydrolipoylprotein + CO2  (mitochondrion)
   Genes: AMT and DLD and GCSH and GLDC

3. glycine-cleavage complex (lipoylprotein) irreversible, mitochondrial (GCCbim), EC 2.1.2.10
   S-Aminomethyldihydrolipoylprotein + 5,6,7,8-Tetrahydrofolate → Dihydrolipolprotein + 5,10-Methylenetetrahydrofolate + Ammonium  (mitochondrion)
   Genes: AMT and DLD and GCSH and GLDC

4. glycine-cleavage complex (lipoylprotein), mitochondrial (GCCcm), EC 1.8.1.4
   Dihydrolipolprotein + NAD+ ⇌ H+ + Lipoylprotein + NADH  (mitochondrion)
   Genes: AMT and DLD and GCSH and GLDC

Genes: AMT, DLD, GCSH, GLDC, GCAT